Inositol phosphate metabolism in an organism or community that the file does not name
Subsystem of SRR9206397.asm1 (Gibbons-Lab/2021_microbiome_course_data), a genome-scale metabolic model of an organism or community that the file does not name. It holds 3 reactions and 2 genes.
The model file names no subsystems; reactions are grouped by the subsystem or pathway that their identifiers have in BiGG, VMH, KEGG or MetaCyc, so a group may be only a fragment of its pathway.

reaction | equation | compartment | EC | gene rule | PMID
Myo Inositol 1 phosphate synthase | D-Glucose 6-phosphate → 1D-myo-Inositol 1-phosphate | cytosol | 5.5.1.4 | k141_138_8 | -
1D-myo-inositol-3-phosphate lyase (isomerizing) | D-Glucose 6-phosphate ⇌ 1D-myo-Inositol 3-phosphate | cytosol | 5.5.1.4 | k141_138_8 | -
1D-myo-Inositol 3-phosphate phosphohydrolase | H2O + 1D-myo-Inositol 3-phosphate → Myo-Inositol + Phosphate | cytosol | 3.1.3.25 | k141_25_14 | -